Rhodopseudomonas_palustris_CGA009_SEED_model (yms-xjtu/gsmmv1): Citrate cycle (TCA cycle)
Organism: Rhodopseudomonas palustris CGA009
11 reactions and 6 genes.
The model file names no subsystems; reactions are grouped by the subsystem or pathway that their identifiers have in BiGG, VMH, KEGG or MetaCyc, so a group may be only a fragment of its pathway.

reaction | equation | compartment | EC | gene rule | PMID
rxn00248_c0: (S)-malate:NAD+ oxidoreductase | NAD + L-Malate <=> NADH + Oxaloacetate + H+ | cytosol_0 | 1.1.1.299, 1.1.1.37 | (TX73_RS19170 or TX73_RS00985) or (TX73_RS19170 or TX73_RS00985) | -
rxn00256_c0: acetyl CoA oxaloacetate C acetyltransferase thioester hydrolysing | H2O + Acetyl-CoA + Oxaloacetate => CoA + H+ + Citrate | cytosol_0 | 2.3.3.1, 2.3.3.16, 2.3.3.3 | TX73_RS10425 or TX73_RS23860 | -
rxn00974_c0: citrate hydro lyase cis aconitate forming | Citrate <=> H2O + cis-Aconitate | cytosol_0 | 4.2.1.3, 4.2.1.4 | TX73_RS01035 and unknown gene | -
rxn01388_c0: isocitrate hydro lyase cis aconitate forming | Isocitrate <=> H2O + cis-Aconitate | cytosol_0 | 4.2.1.3 | TX73_RS01035 and unknown gene | -
rxn00799_c0: S malate hydro lyase fumarate forming | L-Malate <=> H2O + Fumarate | cytosol_0 | 4.2.1.2 | TX73_RS19790 | -
rxn00285_c0: Succinate:CoA ligase (ADP-forming) | ATP + CoA + Succinate <=> ADP + Phosphate + Succinyl-CoA | cytosol_0 | 6.2.1.5 | unknown gene | -
rxn01872_c0: succinyl-CoA:enzyme N6-(dihydrolipoyl)lysine S-succinyltransferase | Succinyl-CoA + Dihydrolipoamide <=> CoA + S-Succinyldihydrolipoamide | cytosol_0 | 2.3.1.61 | unknown gene | -
rxn02376_c0: 3-Carboxy-1-hydroxypropyl-ThPP:lipoamde | Lipoamide + 3-Carboxy-1-hydroxypropyl-ThPP <=> TPP + S-Succinyldihydrolipoamide | cytosol_0 | 1.2.4.2 | unknown gene | -
rxn00441_c0: 2-Oxoglutarate:Thiamin diphosphate 2-oxidoreductase(decarboxylating | 2-Oxoglutarate + TPP + H+ => CO2 + 3-Carboxy-1-hydroxypropyl-ThPP | cytosol_0 | 1.2.4.2 | unknown gene | -
rxn01387_c0: Isocitrate:NADP+ oxidoreductase (decarboxylating) | NADP + Isocitrate <=> NADPH + H+ + Oxalosuccinate | cytosol_0 | 1.1.1.42 | unknown gene | -
rxn00199_c0: oxalosuccinate carboxy lyase 2 oxoglutarate forming | H+ + Oxalosuccinate => CO2 + 2-Oxoglutarate | cytosol_0 | 1.1.1.42, 4.1.1.- | unknown gene | -